Cardiolipin Biosynthesis CL(15:0/i-19:0/21:0/23:0) (SMP0279813)

Organism: Mus musculus
Category: Metabolite Pathway / Metabolic

Description
Cardiolipin (CL) is an important component of the inner mitochondrial membrane where it constitutes about 20% of the total lipid composition. It is essential for the optimal function of numerous enzymes that are involved in mitochondrial energy metabolism (Wikipedia). Cardiolipin biosynthesis occurs mainly in the mitochondria, but there also exists an alternative synthesis route for CDP-diacylglycerol that takes place in the endoplasmic reticulum. This second route may supplement this pathway. All membrane-localized enzymes are coloured dark green in the image. First, dihydroxyacetone phosphate (or glycerone phosphate) from glycolysis is used by the cytosolic enzyme glycerol-3-phosphate dehydrogenase [NAD(+)] to synthesize sn-glycerol 3-phosphate. Second, the mitochondrial outer membrane enzyme glycerol-3-phosphate acyltransferase esterifies an acyl-group to the sn-1 position of sn-glycerol 3-phosphate to form 1-acyl-sn-glycerol 3-phosphate (lysophosphatidic acid or LPA). Third, the enzyme 1-acyl-sn-glycerol-3-phosphate acyltransferase converts LPA into phosphatidic acid (PA or 1,2-diacyl-sn-glycerol 3-phosphate) by esterifying an acyl-group to the sn-2 position of the glycerol backbone. PA is then transferred to the inner mitochondrial membrane to continue cardiolipin synthesis. Fourth, magnesium-dependent phosphatidate cytidylyltransferase catalyzes the conversion of PA into CDP-diacylglycerol. Fifth, CDP-diacylglycerol--glycerol-3-phosphate 3-phosphatidyltransferase synthesizes phosphatidylglycerophosphate (PGP). Sixth, phosphatidylglycerophosphatase and protein-tyrosine phosphatase dephosphorylates PGP to form phosphatidylglycerol (PG). Last, cardiolipin synthase catalyzes the synthesis of cardiolipin by transferring a phosphatidyl group from a second CDP-diacylglycerol to PG. It requires a divalent metal cation cofactor.

References
PMID 3027100, PMID 3755721, PMID 3015943, PMID 1721057, PMID 16682971, PMID 16141072